Fatty acid oxidation in Mus musculus (part 10 of 19)
Subsystem of Mus musculus (SchroederLabWSU/ecMMU1868-TPS), a genome-scale metabolic model of Mus musculus. It holds 2837 reactions and 84 genes.

reaction | equation | compartment | EC | gene rule | PMID
Hydrolysis of Heptadecenoyl Coa | H2O [mitochondrion] + Trans-Delta-2-Heptadecanoyl Coenzyme A [mitochondrion] + 0.0101073 prot_G8DXH6 [cytoplasm] -> CoA [mitochondrion] + H+ [mitochondrion] + Trans-Delta-2-Heptadecanoic Acid [mitochondrion] | several | - | Acot7 | -
Hydrolysis of Heptadecenoyl Coa | H2O [mitochondrion] + Trans-Delta-2-Heptadecanoyl Coenzyme A [mitochondrion] + 0.0369985 prot_G3UXJ8 [cytoplasm] -> CoA [mitochondrion] + H+ [mitochondrion] + Trans-Delta-2-Heptadecanoic Acid [mitochondrion] | several | - | Acot8 | -
Hydrolysis of Heptadecenoyl Coa | H2O [mitochondrion] + Trans-Delta-2-Heptadecanoyl Coenzyme A [mitochondrion] + 0.047393 prot_Q4VA32 [cytoplasm] -> CoA [mitochondrion] + H+ [mitochondrion] + Trans-Delta-2-Heptadecanoic Acid [mitochondrion] | several | - | Acot13 | -
Heptadecanoate transport into the mitochondria (reversible) | Heptadecanoylcarnitine [mitochondrion] + 4.78534 prot_Q7TPW6 [cytoplasm] -> Heptadecanoylcarnitine [cytoplasm] | several | - | Slc25a20 | -
Heptadecanoate transport into the mitochondria | Heptadecanoylcarnitine [cytoplasm] + 4.78534 prot_Q7TPW6 [cytoplasm] -> Heptadecanoylcarnitine [mitochondrion] | several | - | Slc25a20 | -
Malonyl-CoA Decarboxylase cytoplasmic | H+ + Malonyl Coenzyme A + 0.22734 prot_Q9QXE6 -> Acetyl Coenzyme A + CO2 | cytoplasm | 4.1.1.9 | Mlycd | -
Acetyl-CoA carboxylase | Acetyl Coenzyme A + ATP + Bicarbonate + 0.272456 prot_Q8R5C9 + 0.0130412 prot_Q9ESZ5 -> ADP + H+ + Malonyl Coenzyme A + Orthophosphate | cytoplasm | 6.4.1.2 | Acaca and Acacb | -
RE3103 | H+ + Gamma-Linolenoyl Coenzyme A + Malonyl Coenzyme A + 5.88914 prot_V9GXI2 -> 3-Oxo-Dihomo-Gama-Linolenoyl Coenzyme A + CO2 + CoA | cytoplasm | - | Elovl4 | -
RE3103 | H+ + Gamma-Linolenoyl Coenzyme A + Malonyl Coenzyme A + 126.465 prot_A0A0G2JGX5 -> 3-Oxo-Dihomo-Gama-Linolenoyl Coenzyme A + CO2 + CoA | cytoplasm | - | Elovl6 | -
RE3103 | H+ + Gamma-Linolenoyl Coenzyme A + Malonyl Coenzyme A + 0.533462 prot_D3Z136 -> 3-Oxo-Dihomo-Gama-Linolenoyl Coenzyme A + CO2 + CoA | cytoplasm | - | Elovl5 | -
RE3103 | H+ + Gamma-Linolenoyl Coenzyme A + Malonyl Coenzyme A + 1.59537 prot_A0A0R4J1P7 -> 3-Oxo-Dihomo-Gama-Linolenoyl Coenzyme A + CO2 + CoA | cytoplasm | - | Elovl2 | -
RE3110 | H+ + Malonyl Coenzyme A + 5.52426 prot_V9GXI2 + Stearidonoyl Coenzyme A -> 3-Keto-Eicosa-8,11,14,17-All-Cis-Tetraenoyl Coenzyme A + CO2 + CoA | cytoplasm | - | Elovl4 | -
RE3112 | 3-Keto-Eicosa-8,11,14,17-All-Cis-Tetraenoyl Coenzyme A + H+ + NADPH + 0.910841 prot_standard -> 3(S)-Hydroxy-All-Cis-8,11,14,17-Eicosatetraenoyl Coenzyme A + NADP+ | cytoplasm | - | - | -
RE3112 (reversible) | 3(S)-Hydroxy-All-Cis-8,11,14,17-Eicosatetraenoyl Coenzyme A + NADP+ + 0.910841 prot_standard -> 3-Keto-Eicosa-8,11,14,17-All-Cis-Tetraenoyl Coenzyme A + H+ + NADPH | cytoplasm | - | - | -
RE3113 | 3(S)-Hydroxy-All-Cis-8,11,14,17-Eicosatetraenoyl Coenzyme A + 0.910841 prot_standard -> Eicosa-2E,8Z,11Z,14Z,17Z-Pentaenoyl Coenzyme A + H2O | cytoplasm | - | - | -
RE3106 | Eicosa-2E,8Z,11Z,14Z,17Z-Pentaenoyl Coenzyme A + H+ + NADPH + 0.910841 prot_standard -> (8Z,11Z,14Z,17Z)-Eicosatetraenoyl Coenzyme A + NADP+ | cytoplasm | - | - | -
Palmitoyl Coenzyme A Hydrolase | (8Z,11Z,14Z,17Z)-Eicosatetraenoyl Coenzyme A + H2O + 0.0101073 prot_G8DXH6 -> CoA + Omega-3-Arachidonic Acid + H+ | cytoplasm | - | Acot7 | -
Fatty-acid--CoA ligase | ATP + CoA + Omega-3-Arachidonic Acid + 0.00135883 prot_A0A1B0GRS8 -> AMP + (8Z,11Z,14Z,17Z)-Eicosatetraenoyl Coenzyme A + Diphosphate | cytoplasm | - | Acsl1 | -
Palmitoyl Coenzyme A Hydrolase | (8Z,11Z,14Z,17Z)-Eicosatetraenoyl Coenzyme A + H2O + 0.154952 prot_Q6P2K2 -> CoA + Omega-3-Arachidonic Acid + H+ | cytoplasm | - | Acot2 | -
Palmitoyl Coenzyme A Hydrolase | (8Z,11Z,14Z,17Z)-Eicosatetraenoyl Coenzyme A + H2O + 0.145091 prot_Q91X34 -> CoA + Omega-3-Arachidonic Acid + H+ | cytoplasm | - | Baat | -
Palmitoyl Coenzyme A Hydrolase | (8Z,11Z,14Z,17Z)-Eicosatetraenoyl Coenzyme A + H2O + 0.0567167 prot_A0A1Y7VK62 -> CoA + Omega-3-Arachidonic Acid + H+ | cytoplasm | - | Acot4 | -
Palmitoyl Coenzyme A Hydrolase | (8Z,11Z,14Z,17Z)-Eicosatetraenoyl Coenzyme A + H2O + 0.0973861 prot_A0A1Y7VMZ4 -> CoA + Omega-3-Arachidonic Acid + H+ | cytoplasm | - | Acot3 | -
Palmitoyl Coenzyme A Hydrolase | (8Z,11Z,14Z,17Z)-Eicosatetraenoyl Coenzyme A + H2O + 0.145987 prot_B2RTE4 -> CoA + Omega-3-Arachidonic Acid + H+ | cytoplasm | - | Acot6 | -
RE3106 (reversible) | (8Z,11Z,14Z,17Z)-Eicosatetraenoyl Coenzyme A + NADP+ + 0.910841 prot_standard -> Eicosa-2E,8Z,11Z,14Z,17Z-Pentaenoyl Coenzyme A + H+ + NADPH | cytoplasm | - | - | -
RE3113 (reversible) | Eicosa-2E,8Z,11Z,14Z,17Z-Pentaenoyl Coenzyme A + H2O + 0.910841 prot_standard -> 3(S)-Hydroxy-All-Cis-8,11,14,17-Eicosatetraenoyl Coenzyme A | cytoplasm | - | - | -
RE3170 | (8Z,11Z,14Z,17Z)-Eicosatetraenoyl Coenzyme A + H+ + Malonyl Coenzyme A + 5.88914 prot_V9GXI2 -> 3-Oxo-Docosa-10,13,16,19-All-Cis-Tetraenoyl Coenzyme A + CO2 + CoA | cytoplasm | - | Elovl4 | -
RE3170 | (8Z,11Z,14Z,17Z)-Eicosatetraenoyl Coenzyme A + H+ + Malonyl Coenzyme A + 126.465 prot_A0A0G2JGX5 -> 3-Oxo-Docosa-10,13,16,19-All-Cis-Tetraenoyl Coenzyme A + CO2 + CoA | cytoplasm | - | Elovl6 | -
RE3170 | (8Z,11Z,14Z,17Z)-Eicosatetraenoyl Coenzyme A + H+ + Malonyl Coenzyme A + 0.533462 prot_D3Z136 -> 3-Oxo-Docosa-10,13,16,19-All-Cis-Tetraenoyl Coenzyme A + CO2 + CoA | cytoplasm | - | Elovl5 | -
RE3170 | (8Z,11Z,14Z,17Z)-Eicosatetraenoyl Coenzyme A + H+ + Malonyl Coenzyme A + 1.59537 prot_A0A0R4J1P7 -> 3-Oxo-Docosa-10,13,16,19-All-Cis-Tetraenoyl Coenzyme A + CO2 + CoA | cytoplasm | - | Elovl2 | -
RE3110 | H+ + Malonyl Coenzyme A + 4.0253 prot_A0A0G2JGX5 + Stearidonoyl Coenzyme A -> 3-Keto-Eicosa-8,11,14,17-All-Cis-Tetraenoyl Coenzyme A + CO2 + CoA | cytoplasm | - | Elovl6 | -
RE3110 | H+ + Malonyl Coenzyme A + 0.122531 prot_D3Z136 + Stearidonoyl Coenzyme A -> 3-Keto-Eicosa-8,11,14,17-All-Cis-Tetraenoyl Coenzyme A + CO2 + CoA | cytoplasm | - | Elovl5 | -
RE3110 | H+ + Malonyl Coenzyme A + 0.460877 prot_A0A0R4J1P7 + Stearidonoyl Coenzyme A -> 3-Keto-Eicosa-8,11,14,17-All-Cis-Tetraenoyl Coenzyme A + CO2 + CoA | cytoplasm | - | Elovl2 | -
RE3120 | H+ + Malonyl Coenzyme A + 5.88914 prot_V9GXI2 + Eicosa-5,8,11,14,17-All-Cis-Pentaenoyl Coenzyme A -> 3-Oxo-Docosa-7,10,13,16,19-All-Cis-Pentaenoyl Coenzyme A + CO2 + CoA | cytoplasm | - | Elovl4 | -
RE3120 | H+ + Malonyl Coenzyme A + 126.465 prot_A0A0G2JGX5 + Eicosa-5,8,11,14,17-All-Cis-Pentaenoyl Coenzyme A -> 3-Oxo-Docosa-7,10,13,16,19-All-Cis-Pentaenoyl Coenzyme A + CO2 + CoA | cytoplasm | - | Elovl6 | -
RE3120 | H+ + Malonyl Coenzyme A + 0.533462 prot_D3Z136 + Eicosa-5,8,11,14,17-All-Cis-Pentaenoyl Coenzyme A -> 3-Oxo-Docosa-7,10,13,16,19-All-Cis-Pentaenoyl Coenzyme A + CO2 + CoA | cytoplasm | - | Elovl5 | -
RE3120 | H+ + Malonyl Coenzyme A + 1.59537 prot_A0A0R4J1P7 + Eicosa-5,8,11,14,17-All-Cis-Pentaenoyl Coenzyme A -> 3-Oxo-Docosa-7,10,13,16,19-All-Cis-Pentaenoyl Coenzyme A + CO2 + CoA | cytoplasm | - | Elovl2 | -
RE3161 | H+ + Linoleic Coenzyme A + Malonyl Coenzyme A + 4.70012 prot_V9GXI2 -> 3-Oxoeicosa-Cis,Cis-11,14-Dienoyl Coenzyme A + CO2 + CoA | cytoplasm | - | Elovl4 | -
RE3161 | H+ + Linoleic Coenzyme A + Malonyl Coenzyme A + 23.7285 prot_A0A0G2JGX5 -> 3-Oxoeicosa-Cis,Cis-11,14-Dienoyl Coenzyme A + CO2 + CoA | cytoplasm | - | Elovl6 | -
RE3161 | H+ + Linoleic Coenzyme A + Malonyl Coenzyme A + 0.161797 prot_D3Z136 -> 3-Oxoeicosa-Cis,Cis-11,14-Dienoyl Coenzyme A + CO2 + CoA | cytoplasm | - | Elovl5 | -
RE3161 | H+ + Linoleic Coenzyme A + Malonyl Coenzyme A + 0.608566 prot_A0A0R4J1P7 -> 3-Oxoeicosa-Cis,Cis-11,14-Dienoyl Coenzyme A + CO2 + CoA | cytoplasm | - | Elovl2 | -
RE3165 | Dihomo-Gamma-Linolenyl Coenzyme A + H+ + Malonyl Coenzyme A + 5.88914 prot_V9GXI2 -> 3-Oxo-Docosa-Cis,Cis,Cis-10,13,16-Trienoyl Coenzyme A + CO2 + CoA | cytoplasm | - | Elovl4 | -
RE3165 | Dihomo-Gamma-Linolenyl Coenzyme A + H+ + Malonyl Coenzyme A + 126.465 prot_A0A0G2JGX5 -> 3-Oxo-Docosa-Cis,Cis,Cis-10,13,16-Trienoyl Coenzyme A + CO2 + CoA | cytoplasm | - | Elovl6 | -
RE3165 | Dihomo-Gamma-Linolenyl Coenzyme A + H+ + Malonyl Coenzyme A + 0.533462 prot_D3Z136 -> 3-Oxo-Docosa-Cis,Cis,Cis-10,13,16-Trienoyl Coenzyme A + CO2 + CoA | cytoplasm | - | Elovl5 | -
RE3165 | Dihomo-Gamma-Linolenyl Coenzyme A + H+ + Malonyl Coenzyme A + 1.59537 prot_A0A0R4J1P7 -> 3-Oxo-Docosa-Cis,Cis,Cis-10,13,16-Trienoyl Coenzyme A + CO2 + CoA | cytoplasm | - | Elovl2 | -
Acetyl-CoA carboxylase | Acetyl Coenzyme A + ATP + Bicarbonate + 0.272456 prot_Q8R5C9 + 0.0130412 prot_Q9ESZ5 -> ADP + H+ + Malonyl Coenzyme A + Orthophosphate | cytoplasm | 6.4.1.2 | Acacb and Acaca | -
Palmitoyl Coenzyme A Hydrolase | H2O + 0.0101073 prot_G8DXH6 + 11Z-Octadecenoyl Coenzyme A -> CoA + H+ + Vaccenic Acid | cytoplasm | - | Acot7 | -
Fatty-Acid- Coenzyme A Ligase | ATP + CoA + 0.00151309 prot_A0A1B0GRS8 + Vaccenic Acid -> AMP + 11-Octadecenoyl Coenzyme A + Diphosphate | cytoplasm | - | Acsl1 | -
Palmitoyl Coenzyme A Hydrolase | H2O + 0.154952 prot_Q6P2K2 + 11Z-Octadecenoyl Coenzyme A -> CoA + H+ + Vaccenic Acid | cytoplasm | - | Acot2 | -
Palmitoyl Coenzyme A Hydrolase | H2O + 0.145091 prot_Q91X34 + 11Z-Octadecenoyl Coenzyme A -> CoA + H+ + Vaccenic Acid | cytoplasm | - | Baat | -
Palmitoyl Coenzyme A Hydrolase | H2O + 0.0567167 prot_A0A1Y7VK62 + 11Z-Octadecenoyl Coenzyme A -> CoA + H+ + Vaccenic Acid | cytoplasm | - | Acot4 | -
Palmitoyl Coenzyme A Hydrolase | H2O + 0.0973861 prot_A0A1Y7VMZ4 + 11Z-Octadecenoyl Coenzyme A -> CoA + H+ + Vaccenic Acid | cytoplasm | - | Acot3 | -
Palmitoyl Coenzyme A Hydrolase | H2O + 0.145987 prot_B2RTE4 + 11Z-Octadecenoyl Coenzyme A -> CoA + H+ + Vaccenic Acid | cytoplasm | - | Acot6 | -
Fatty-acid-CoA thioesterase (tetradecanoate) | H2O + 219.377 prot_G8DXH6 + Myristoyl Coenzyme A -> CoA + H+ + Tetradecanoic Acid | cytoplasm | 3.1.2.2 | Acot7 | -
Fatty acid  CoA ligase  tetradecanoate | ATP + CoA + 14.3669 prot_D3Z4I4 + Tetradecanoic Acid -> AMP + Diphosphate + Myristoyl Coenzyme A | cytoplasm | - | Acsl3 | -
Fatty-acid-CoA thioesterase (tetradecanoate) | H2O + 0.154952 prot_Q6P2K2 + Myristoyl Coenzyme A -> CoA + H+ + Tetradecanoic Acid | cytoplasm | 3.1.2.2 | Acot2 | -
Fatty-acid-CoA thioesterase (tetradecanoate) | H2O + 0.145091 prot_Q91X34 + Myristoyl Coenzyme A -> CoA + H+ + Tetradecanoic Acid | cytoplasm | 3.1.2.2 | Baat | -
Fatty-acid-CoA thioesterase (tetradecanoate) | H2O + 5.00419 prot_A0A1Y7VK62 + Myristoyl Coenzyme A -> CoA + H+ + Tetradecanoic Acid | cytoplasm | 3.1.2.2 | Acot4 | -
Fatty-acid-CoA thioesterase (tetradecanoate) | H2O + 1.64245 prot_A0A1Y7VMZ4 + Myristoyl Coenzyme A -> CoA + H+ + Tetradecanoic Acid | cytoplasm | 3.1.2.2 | Acot3 | -
Fatty-acid-CoA thioesterase (tetradecanoate) | H2O + 3.13438 prot_B2RTE4 + Myristoyl Coenzyme A -> CoA + H+ + Tetradecanoic Acid | cytoplasm | 3.1.2.2 | Acot6 | -
Palmitoyl Coenzyme A Hydrolase | H2O + 0.0101073 prot_G8DXH6 + Eicosa-5,8,11,14,17-All-Cis-Pentaenoyl Coenzyme A -> CoA + H+ + Timnodonic Acid C20:5, N-3 | cytoplasm | - | Acot7 | -
Fatty-acid--CoA ligase | ATP + CoA + 0.00151309 prot_A0A1B0GRS8 + Timnodonic Acid C20:5, N-3 -> AMP + Diphosphate + Eicosa-5,8,11,14,17-All-Cis-Pentaenoyl Coenzyme A | cytoplasm | - | Acsl1 | -
Palmitoyl Coenzyme A Hydrolase | H2O + 0.154952 prot_Q6P2K2 + Eicosa-5,8,11,14,17-All-Cis-Pentaenoyl Coenzyme A -> CoA + H+ + Timnodonic Acid C20:5, N-3 | cytoplasm | - | Acot2 | -
Palmitoyl Coenzyme A Hydrolase | H2O + 0.145091 prot_Q91X34 + Eicosa-5,8,11,14,17-All-Cis-Pentaenoyl Coenzyme A -> CoA + H+ + Timnodonic Acid C20:5, N-3 | cytoplasm | - | Baat | -
Palmitoyl Coenzyme A Hydrolase | H2O + 0.0567167 prot_A0A1Y7VK62 + Eicosa-5,8,11,14,17-All-Cis-Pentaenoyl Coenzyme A -> CoA + H+ + Timnodonic Acid C20:5, N-3 | cytoplasm | - | Acot4 | -
Palmitoyl Coenzyme A Hydrolase | H2O + 0.0973861 prot_A0A1Y7VMZ4 + Eicosa-5,8,11,14,17-All-Cis-Pentaenoyl Coenzyme A -> CoA + H+ + Timnodonic Acid C20:5, N-3 | cytoplasm | - | Acot3 | -
Palmitoyl Coenzyme A Hydrolase | H2O + 0.145987 prot_B2RTE4 + Eicosa-5,8,11,14,17-All-Cis-Pentaenoyl Coenzyme A -> CoA + H+ + Timnodonic Acid C20:5, N-3 | cytoplasm | - | Acot6 | -
Palmitoyl Coenzyme A Hydrolase | H2O + 0.0101073 prot_G8DXH6 + (9Z,12Z,15Z,18Z)-Tetracosatetraenoyl Coenzyme A -> CoA + H+ + 9Z,12Z,15Z,18Z-Tetracosatetraenoic Acid | cytoplasm | - | Acot7 | -
Fatty-acid--CoA ligase | ATP + CoA + 0.00151309 prot_A0A1B0GRS8 + 9Z,12Z,15Z,18Z-Tetracosatetraenoic Acid -> AMP + Diphosphate + (9Z,12Z,15Z,18Z)-Tetracosatetraenoyl Coenzyme A | cytoplasm | - | Acsl1 | -
Palmitoyl Coenzyme A Hydrolase | H2O + 0.154952 prot_Q6P2K2 + (9Z,12Z,15Z,18Z)-Tetracosatetraenoyl Coenzyme A -> CoA + H+ + 9Z,12Z,15Z,18Z-Tetracosatetraenoic Acid | cytoplasm | - | Acot2 | -
Palmitoyl Coenzyme A Hydrolase | H2O + 0.145091 prot_Q91X34 + (9Z,12Z,15Z,18Z)-Tetracosatetraenoyl Coenzyme A -> CoA + H+ + 9Z,12Z,15Z,18Z-Tetracosatetraenoic Acid | cytoplasm | - | Baat | -
Palmitoyl Coenzyme A Hydrolase | H2O + 0.0567167 prot_A0A1Y7VK62 + (9Z,12Z,15Z,18Z)-Tetracosatetraenoyl Coenzyme A -> CoA + H+ + 9Z,12Z,15Z,18Z-Tetracosatetraenoic Acid | cytoplasm | - | Acot4 | -
Palmitoyl Coenzyme A Hydrolase | H2O + 0.0973861 prot_A0A1Y7VMZ4 + (9Z,12Z,15Z,18Z)-Tetracosatetraenoyl Coenzyme A -> CoA + H+ + 9Z,12Z,15Z,18Z-Tetracosatetraenoic Acid | cytoplasm | - | Acot3 | -
Palmitoyl Coenzyme A Hydrolase | H2O + 0.145987 prot_B2RTE4 + (9Z,12Z,15Z,18Z)-Tetracosatetraenoyl Coenzyme A -> CoA + H+ + 9Z,12Z,15Z,18Z-Tetracosatetraenoic Acid | cytoplasm | - | Acot6 | -
Palmitoyl Coenzyme A Hydrolase | H2O + 0.0101073 prot_G8DXH6 + Tetracosa-6,9,12,15,18-All-Cis-Pentaenoyl Coenzyme A -> CoA + H+ + 6Z,9Z,12Z,15Z,18Z-Tetracosapentaenoic Acid | cytoplasm | - | Acot7 | -
Fatty-acid--CoA ligase | ATP + CoA + 0.000980181 prot_A0A1B0GRS8 + 6Z,9Z,12Z,15Z,18Z-Tetracosapentaenoic Acid -> AMP + Diphosphate + Tetracosa-6,9,12,15,18-All-Cis-Pentaenoyl Coenzyme A | cytoplasm | - | Acsl1 | -
Palmitoyl Coenzyme A Hydrolase | H2O + 0.154952 prot_Q6P2K2 + Tetracosa-6,9,12,15,18-All-Cis-Pentaenoyl Coenzyme A -> CoA + H+ + 6Z,9Z,12Z,15Z,18Z-Tetracosapentaenoic Acid | cytoplasm | - | Acot2 | -
Palmitoyl Coenzyme A Hydrolase | H2O + 0.145091 prot_Q91X34 + Tetracosa-6,9,12,15,18-All-Cis-Pentaenoyl Coenzyme A -> CoA + H+ + 6Z,9Z,12Z,15Z,18Z-Tetracosapentaenoic Acid | cytoplasm | - | Baat | -
Palmitoyl Coenzyme A Hydrolase | H2O + 0.0567167 prot_A0A1Y7VK62 + Tetracosa-6,9,12,15,18-All-Cis-Pentaenoyl Coenzyme A -> CoA + H+ + 6Z,9Z,12Z,15Z,18Z-Tetracosapentaenoic Acid | cytoplasm | - | Acot4 | -
Palmitoyl Coenzyme A Hydrolase | H2O + 0.0973861 prot_A0A1Y7VMZ4 + Tetracosa-6,9,12,15,18-All-Cis-Pentaenoyl Coenzyme A -> CoA + H+ + 6Z,9Z,12Z,15Z,18Z-Tetracosapentaenoic Acid | cytoplasm | - | Acot3 | -
Palmitoyl Coenzyme A Hydrolase | H2O + 0.145987 prot_B2RTE4 + Tetracosa-6,9,12,15,18-All-Cis-Pentaenoyl Coenzyme A -> CoA + H+ + 6Z,9Z,12Z,15Z,18Z-Tetracosapentaenoic Acid | cytoplasm | - | Acot6 | -
Palmitoyl Coenzyme A Hydrolase | H2O + 0.0101073 prot_G8DXH6 + (9Z,12Z,15Z,18Z,21Z)-Tetracosapentaenoyl Coenzyme A -> CoA + H+ + 9Z,12Z,15Z,18Z,21Z-Tetracosapentaenoic Acid | cytoplasm | - | Acot7 | -
Fatty-acid--CoA ligase | ATP + CoA + 0.00110621 prot_A0A1B0GRS8 + 9Z,12Z,15Z,18Z,21Z-Tetracosapentaenoic Acid -> AMP + Diphosphate + (9Z,12Z,15Z,18Z,21Z)-Tetracosapentaenoyl Coenzyme A | cytoplasm | - | Acsl1 | -
Palmitoyl Coenzyme A Hydrolase | H2O + 0.154952 prot_Q6P2K2 + (9Z,12Z,15Z,18Z,21Z)-Tetracosapentaenoyl Coenzyme A -> CoA + H+ + 9Z,12Z,15Z,18Z,21Z-Tetracosapentaenoic Acid | cytoplasm | - | Acot2 | -
Palmitoyl Coenzyme A Hydrolase | H2O + 0.145091 prot_Q91X34 + (9Z,12Z,15Z,18Z,21Z)-Tetracosapentaenoyl Coenzyme A -> CoA + H+ + 9Z,12Z,15Z,18Z,21Z-Tetracosapentaenoic Acid | cytoplasm | - | Baat | -
Palmitoyl Coenzyme A Hydrolase | H2O + 0.0567167 prot_A0A1Y7VK62 + (9Z,12Z,15Z,18Z,21Z)-Tetracosapentaenoyl Coenzyme A -> CoA + H+ + 9Z,12Z,15Z,18Z,21Z-Tetracosapentaenoic Acid | cytoplasm | - | Acot4 | -
Palmitoyl Coenzyme A Hydrolase | H2O + 0.0973861 prot_A0A1Y7VMZ4 + (9Z,12Z,15Z,18Z,21Z)-Tetracosapentaenoyl Coenzyme A -> CoA + H+ + 9Z,12Z,15Z,18Z,21Z-Tetracosapentaenoic Acid | cytoplasm | - | Acot3 | -
Palmitoyl Coenzyme A Hydrolase | H2O + 0.145987 prot_B2RTE4 + (9Z,12Z,15Z,18Z,21Z)-Tetracosapentaenoyl Coenzyme A -> CoA + H+ + 9Z,12Z,15Z,18Z,21Z-Tetracosapentaenoic Acid | cytoplasm | - | Acot6 | -
Palmitoyl Coenzyme A Hydrolase | H2O + 187.384 prot_G8DXH6 + Stearidonoyl Coenzyme A -> CoA + H+ + Stearidonic Acid C18:4, N-3 | cytoplasm | - | Acot7 | -
Fatty-acid--CoA ligase | ATP + CoA + 0.00151309 prot_A0A1B0GRS8 + Stearidonic Acid C18:4, N-3 -> AMP + Diphosphate + Stearidonoyl Coenzyme A | cytoplasm | - | Acsl1 | -
Palmitoyl Coenzyme A Hydrolase | H2O + 0.154952 prot_Q6P2K2 + Stearidonoyl Coenzyme A -> CoA + H+ + Stearidonic Acid C18:4, N-3 | cytoplasm | - | Acot2 | -
Palmitoyl Coenzyme A Hydrolase | H2O + 0.145091 prot_Q91X34 + Stearidonoyl Coenzyme A -> CoA + H+ + Stearidonic Acid C18:4, N-3 | cytoplasm | - | Baat | -
Palmitoyl Coenzyme A Hydrolase | H2O + 6.03374 prot_A0A1Y7VK62 + Stearidonoyl Coenzyme A -> CoA + H+ + Stearidonic Acid C18:4, N-3 | cytoplasm | - | Acot4 | -
Palmitoyl Coenzyme A Hydrolase | H2O + 0.621376 prot_A0A1Y7VMZ4 + Stearidonoyl Coenzyme A -> CoA + H+ + Stearidonic Acid C18:4, N-3 | cytoplasm | - | Acot3 | -
Palmitoyl Coenzyme A Hydrolase | H2O + 2.61749 prot_B2RTE4 + Stearidonoyl Coenzyme A -> CoA + H+ + Stearidonic Acid C18:4, N-3 | cytoplasm | - | Acot6 | -
Palmitoyl Coenzyme A Hydrolase | H2O + 224.861 prot_G8DXH6 + Pentadecanoyl Coenzyme A -> CoA + H+ + Pentadecanoic Acid | cytoplasm | - | Acot7 | -
Fatty-acid--CoA ligase | ATP + CoA + 1.50764 prot_Q9QUJ7 + Pentadecanoic Acid -> AMP + Diphosphate + Pentadecanoyl Coenzyme A | cytoplasm | - | Acsl4 | -
Palmitoyl Coenzyme A Hydrolase | H2O + 0.154952 prot_Q6P2K2 + Pentadecanoyl Coenzyme A -> CoA + H+ + Pentadecanoic Acid | cytoplasm | - | Acot2 | -
Fatty-acid--CoA ligase | ATP + CoA + 0.00151309 prot_A0A1B0GRS8 + Pentadecanoic Acid -> AMP + Diphosphate + Pentadecanoyl Coenzyme A | cytoplasm | - | Acsl1 | -
Palmitoyl Coenzyme A Hydrolase | H2O + 0.145091 prot_Q91X34 + Pentadecanoyl Coenzyme A -> CoA + H+ + Pentadecanoic Acid | cytoplasm | - | Baat | -
Fatty-acid--CoA ligase | ATP + CoA + 14.3669 prot_D3Z4I4 + Pentadecanoic Acid -> AMP + Diphosphate + Pentadecanoyl Coenzyme A | cytoplasm | - | Acsl3 | -
Palmitoyl Coenzyme A Hydrolase | H2O + 4.98639 prot_A0A1Y7VK62 + Pentadecanoyl Coenzyme A -> CoA + H+ + Pentadecanoic Acid | cytoplasm | - | Acot4 | -
Palmitoyl Coenzyme A Hydrolase | H2O + 1.76203 prot_A0A1Y7VMZ4 + Pentadecanoyl Coenzyme A -> CoA + H+ + Pentadecanoic Acid | cytoplasm | - | Acot3 | -
Palmitoyl Coenzyme A Hydrolase | H2O + 3.16817 prot_B2RTE4 + Pentadecanoyl Coenzyme A -> CoA + H+ + Pentadecanoic Acid | cytoplasm | - | Acot6 | -
Gamma-Linolenoyl-CoA hydrolase (18:3(6Z,9Z,12Z)) | H2O + Gamma-Linolenoyl Coenzyme A + 0.0101073 prot_G8DXH6 -> CoA + H+ + Gamma-Linolenate | cytoplasm | 3.1.2.2 | Acot7 | -
Gamma-Linolenic acid:CoA ligase (AMP-forming) | ATP + CoA + Gamma-Linolenate + 0.00151309 prot_A0A1B0GRS8 -> AMP + Gamma-Linolenoyl Coenzyme A + Diphosphate | cytoplasm | - | Acsl1 | -
Gamma-Linolenoyl-CoA hydrolase (18:3(6Z,9Z,12Z)) | H2O + Gamma-Linolenoyl Coenzyme A + 0.154952 prot_Q6P2K2 -> CoA + H+ + Gamma-Linolenate | cytoplasm | 3.1.2.2 | Acot2 | -
Gamma-Linolenic acid:CoA ligase (AMP-forming) | ATP + CoA + Gamma-Linolenate + 1.50764 prot_Q9QUJ7 -> AMP + Gamma-Linolenoyl Coenzyme A + Diphosphate | cytoplasm | - | Acsl4 | -
Gamma-Linolenoyl-CoA hydrolase (18:3(6Z,9Z,12Z)) | H2O + Gamma-Linolenoyl Coenzyme A + 0.145091 prot_Q91X34 -> CoA + H+ + Gamma-Linolenate | cytoplasm | 3.1.2.2 | Baat | -
Gamma-Linolenic acid:CoA ligase (AMP-forming) | ATP + CoA + Gamma-Linolenate + 2.74106 prot_D3Z4I4 -> AMP + Gamma-Linolenoyl Coenzyme A + Diphosphate | cytoplasm | - | Acsl3 | -
Gamma-Linolenoyl-CoA hydrolase (18:3(6Z,9Z,12Z)) | H2O + Gamma-Linolenoyl Coenzyme A + 0.0567167 prot_A0A1Y7VK62 -> CoA + H+ + Gamma-Linolenate | cytoplasm | 3.1.2.2 | Acot4 | -
Gamma-Linolenic acid:CoA ligase (AMP-forming) | ATP + CoA + Gamma-Linolenate + 7.15792 prot_Q2XU92 -> AMP + Gamma-Linolenoyl Coenzyme A + Diphosphate | cytoplasm | - | Acsbg2 | -
Gamma-Linolenoyl-CoA hydrolase (18:3(6Z,9Z,12Z)) | H2O + Gamma-Linolenoyl Coenzyme A + 0.0973861 prot_A0A1Y7VMZ4 -> CoA + H+ + Gamma-Linolenate | cytoplasm | 3.1.2.2 | Acot3 | -
Gamma-Linolenic acid:CoA ligase (AMP-forming) | ATP + CoA + Gamma-Linolenate + 1.71075 prot_B1ARG5 -> AMP + Gamma-Linolenoyl Coenzyme A + Diphosphate | cytoplasm | - | Acsl6 | -
Gamma-Linolenoyl-CoA hydrolase (18:3(6Z,9Z,12Z)) | H2O + Gamma-Linolenoyl Coenzyme A + 0.145987 prot_B2RTE4 -> CoA + H+ + Gamma-Linolenate | cytoplasm | 3.1.2.2 | Acot6 | -
Gamma-Linolenic acid:CoA ligase (AMP-forming) | ATP + CoA + Gamma-Linolenate + 1228.99 prot_A0A286YCF3 -> AMP + Gamma-Linolenoyl Coenzyme A + Diphosphate | cytoplasm | - | Acsl5 | -
Alpha-Linolenoyl-CoA hydrolase (18:3(9Z,12Z,15Z)) | H2O + Alpha-Linolenoyl Coenzyme A + 0.0101073 prot_G8DXH6 -> CoA + H+ + Alpha-Linolenate | cytoplasm | 3.1.2.2 | Acot7 | -
Alpha-Linolenic acid:CoA ligase (AMP-forming) | ATP + CoA + Alpha-Linolenate + 0.00151309 prot_A0A1B0GRS8 -> AMP + Alpha-Linolenoyl Coenzyme A + Diphosphate | cytoplasm | 6.2.1.3 | Acsl1 | -
Alpha-Linolenoyl-CoA hydrolase (18:3(9Z,12Z,15Z)) | H2O + Alpha-Linolenoyl Coenzyme A + 0.154952 prot_Q6P2K2 -> CoA + H+ + Alpha-Linolenate | cytoplasm | 3.1.2.2 | Acot2 | -
Alpha-Linolenoyl-CoA hydrolase (18:3(9Z,12Z,15Z)) | H2O + Alpha-Linolenoyl Coenzyme A + 0.145091 prot_Q91X34 -> CoA + H+ + Alpha-Linolenate | cytoplasm | 3.1.2.2 | Baat | -
Alpha-Linolenoyl-CoA hydrolase (18:3(9Z,12Z,15Z)) | H2O + Alpha-Linolenoyl Coenzyme A + 0.0567167 prot_A0A1Y7VK62 -> CoA + H+ + Alpha-Linolenate | cytoplasm | 3.1.2.2 | Acot4 | -
Alpha-Linolenoyl-CoA hydrolase (18:3(9Z,12Z,15Z)) | H2O + Alpha-Linolenoyl Coenzyme A + 0.0973861 prot_A0A1Y7VMZ4 -> CoA + H+ + Alpha-Linolenate | cytoplasm | 3.1.2.2 | Acot3 | -
Alpha-Linolenoyl-CoA hydrolase (18:3(9Z,12Z,15Z)) | H2O + Alpha-Linolenoyl Coenzyme A + 0.145987 prot_B2RTE4 -> CoA + H+ + Alpha-Linolenate | cytoplasm | 3.1.2.2 | Acot6 | -
Linoleoyl-CoA hydrolase (18:2(9Z,12Z)) | H2O + Linoleic Coenzyme A + 199.877 prot_G8DXH6 -> CoA + H+ + Linoleate | cytoplasm | 3.1.2.2 | Acot7 | -
Formation of 9 (10)-Epome | H+ + Linoleate + NADPH + Oxygen + 8.34678 prot_Q91W87 -> 9,10-Epoxyoctadecenoic acid (9(10)-EpOME) + H2O + NADP+ | cytoplasm | - | Cyp2d22 | -
Linoleic acid:CoA ligase (AMP-forming) | ATP + CoA + Linoleate + 0.00151309 prot_A0A1B0GRS8 -> AMP + Linoleic Coenzyme A + Diphosphate | cytoplasm | 6.2.1.3 | Acsl1 | -
Linoleoyl-CoA hydrolase (18:2(9Z,12Z)) | H2O + Linoleic Coenzyme A + 0.154952 prot_Q6P2K2 -> CoA + H+ + Linoleate | cytoplasm | 3.1.2.2 | Acot2 | -
Linoleic acid:CoA ligase (AMP-forming) | ATP + CoA + Linoleate + 1.50764 prot_Q9QUJ7 -> AMP + Linoleic Coenzyme A + Diphosphate | cytoplasm | 6.2.1.3 | Acsl4 | -
Linoleoyl-CoA hydrolase (18:2(9Z,12Z)) | H2O + Linoleic Coenzyme A + 0.145091 prot_Q91X34 -> CoA + H+ + Linoleate | cytoplasm | 3.1.2.2 | Baat | -
Linoleic acid:CoA ligase (AMP-forming) | ATP + CoA + Linoleate + 9.62297 prot_Q2XU92 -> AMP + Linoleic Coenzyme A + Diphosphate | cytoplasm | 6.2.1.3 | Acsbg2 | -
Linoleoyl-CoA hydrolase (18:2(9Z,12Z)) | H2O + Linoleic Coenzyme A + 5.57089 prot_A0A1Y7VK62 -> CoA + H+ + Linoleate | cytoplasm | 3.1.2.2 | Acot4 | -
Linoleic acid:CoA ligase (AMP-forming) | ATP + CoA + Linoleate + 4.59794 prot_D3Z4I4 -> AMP + Linoleic Coenzyme A + Diphosphate | cytoplasm | 6.2.1.3 | Acsl3 | -
Linoleoyl-CoA hydrolase (18:2(9Z,12Z)) | H2O + Linoleic Coenzyme A + 0.827561 prot_A0A1Y7VMZ4 -> CoA + H+ + Linoleate | cytoplasm | 3.1.2.2 | Acot3 | -
Linoleoyl-CoA hydrolase (18:2(9Z,12Z)) | H2O + Linoleic Coenzyme A + 3.02428 prot_B2RTE4 -> CoA + H+ + Linoleate | cytoplasm | 3.1.2.2 | Acot6 | -
Palmitoyl Coenzyme A Hydrolase | H2O + (6Z,9Z)-Octadecadienoyl Coenzyme A + 0.0101073 prot_G8DXH6 -> CoA + H+ + Linoelaidic Acid (All Trans C18:2) | cytoplasm | - | Acot7 | -
Fatty-acid--CoA ligase | ATP + CoA + Linoelaidic Acid (All Trans C18:2) + 0.00151309 prot_A0A1B0GRS8 -> AMP + (6Z,9Z)-Octadecadienoyl Coenzyme A + Diphosphate | cytoplasm | - | Acsl1 | -
Palmitoyl Coenzyme A Hydrolase | H2O + (6Z,9Z)-Octadecadienoyl Coenzyme A + 0.154952 prot_Q6P2K2 -> CoA + H+ + Linoelaidic Acid (All Trans C18:2) | cytoplasm | - | Acot2 | -
Palmitoyl Coenzyme A Hydrolase | H2O + (6Z,9Z)-Octadecadienoyl Coenzyme A + 0.145091 prot_Q91X34 -> CoA + H+ + Linoelaidic Acid (All Trans C18:2) | cytoplasm | - | Baat | -
Palmitoyl Coenzyme A Hydrolase | H2O + (6Z,9Z)-Octadecadienoyl Coenzyme A + 0.0567167 prot_A0A1Y7VK62 -> CoA + H+ + Linoelaidic Acid (All Trans C18:2) | cytoplasm | - | Acot4 | -
Palmitoyl Coenzyme A Hydrolase | H2O + (6Z,9Z)-Octadecadienoyl Coenzyme A + 0.0973861 prot_A0A1Y7VMZ4 -> CoA + H+ + Linoelaidic Acid (All Trans C18:2) | cytoplasm | - | Acot3 | -
Palmitoyl Coenzyme A Hydrolase | H2O + (6Z,9Z)-Octadecadienoyl Coenzyme A + 0.145987 prot_B2RTE4 -> CoA + H+ + Linoelaidic Acid (All Trans C18:2) | cytoplasm | - | Acot6 | -
Palmitoyl Coenzyme A Hydrolase | H2O + Heptadecanoyl Coenzyme A + 230.627 prot_G8DXH6 -> CoA + H+ + Margaric Acid | cytoplasm | - | Acot7 | -
Fatty-acid--CoA ligase | ATP + CoA + Margaric Acid + 1.50764 prot_Q9QUJ7 -> AMP + Heptadecanoyl Coenzyme A + Diphosphate | cytoplasm | - | Acsl4 | -
Palmitoyl Coenzyme A Hydrolase | H2O + Heptadecanoyl Coenzyme A + 0.154952 prot_Q6P2K2 -> CoA + H+ + Margaric Acid | cytoplasm | - | Acot2 | -
Fatty-acid--CoA ligase | ATP + CoA + Margaric Acid + 0.00151309 prot_A0A1B0GRS8 -> AMP + Heptadecanoyl Coenzyme A + Diphosphate | cytoplasm | - | Acsl1 | -
Palmitoyl Coenzyme A Hydrolase | H2O + Heptadecanoyl Coenzyme A + 0.145091 prot_Q91X34 -> CoA + H+ + Margaric Acid | cytoplasm | - | Baat | -
Fatty-acid--CoA ligase | ATP + CoA + Margaric Acid + 14.3669 prot_D3Z4I4 -> AMP + Heptadecanoyl Coenzyme A + Diphosphate | cytoplasm | - | Acsl3 | -
Palmitoyl Coenzyme A Hydrolase | H2O + Heptadecanoyl Coenzyme A + 4.95409 prot_A0A1Y7VK62 -> CoA + H+ + Margaric Acid | cytoplasm | - | Acot4 | -
Palmitoyl Coenzyme A Hydrolase | H2O + Heptadecanoyl Coenzyme A + 2.00895 prot_A0A1Y7VMZ4 -> CoA + H+ + Margaric Acid | cytoplasm | - | Acot3 | -
Palmitoyl Coenzyme A Hydrolase | H2O + Heptadecanoyl Coenzyme A + 3.23692 prot_B2RTE4 -> CoA + H+ + Margaric Acid | cytoplasm | - | Acot6 | -
Beta oxidation  fatty acid | CoA [mitochondrion] + (8Z,11Z,14Z,17Z)-Eicosatetraenoyl Coenzyme A [mitochondrion] + FAD [mitochondrion] + H2O [mitochondrion] + NAD+ [mitochondrion] + 516.832 prot_Q07417 [cytoplasm] -> Acetyl Coenzyme A [mitochondrion] + FADH2 [mitochondrion] + H+ [mitochondrion] + NADH [mitochondrion] + Stearidonoyl Coenzyme A [mitochondrion] | several | - | Acads | -
Beta oxidation  fatty acid | CoA [mitochondrion] + (8Z,11Z,14Z,17Z)-Eicosatetraenoyl Coenzyme A [mitochondrion] + FAD [mitochondrion] + H2O [mitochondrion] + NAD+ [mitochondrion] + 47.3706 prot_Q8BJT5 [cytoplasm] -> Acetyl Coenzyme A [mitochondrion] + FADH2 [mitochondrion] + H+ [mitochondrion] + NADH [mitochondrion] + Stearidonoyl Coenzyme A [mitochondrion] | several | - | Acadm | -
Enoyl Coenzyme A Hydratase | 9 CoA [mitochondrion] + (8Z,11Z,14Z,17Z)-Eicosatetraenoyl Coenzyme A [mitochondrion] + 5 FAD [mitochondrion] + 9 H2O [mitochondrion] + 9 NAD+ [mitochondrion] + 0.0135787 prot_Q8VCH0 [cytoplasm] -> 10 Acetyl Coenzyme A [mitochondrion] + 5 FADH2 [mitochondrion] + 9 H+ [mitochondrion] + 9 NADH [mitochondrion] | several | - | Acaa1b | -
Enoyl Coenzyme A Hydratase | 9 CoA [mitochondrion] + (8Z,11Z,14Z,17Z)-Eicosatetraenoyl Coenzyme A [mitochondrion] + 5 FAD [mitochondrion] + 9 H2O [mitochondrion] + 9 NAD+ [mitochondrion] + 1.53423 prot_Q3UKH3 [cytoplasm] -> 10 Acetyl Coenzyme A [mitochondrion] + 5 FADH2 [mitochondrion] + 9 H+ [mitochondrion] + 9 NADH [mitochondrion] | several | - | Acaa2 | -
Enoyl Coenzyme A Hydratase | 9 CoA [mitochondrion] + (8Z,11Z,14Z,17Z)-Eicosatetraenoyl Coenzyme A [mitochondrion] + 5 FAD [mitochondrion] + 9 H2O [mitochondrion] + 9 NAD+ [mitochondrion] + 0.124808 prot_Q8BTY0 [cytoplasm] -> 10 Acetyl Coenzyme A [mitochondrion] + 5 FADH2 [mitochondrion] + 9 H+ [mitochondrion] + 9 NADH [mitochondrion] | several | - | Acad9 | -
Enoyl Coenzyme A Hydratase | 9 CoA [mitochondrion] + (8Z,11Z,14Z,17Z)-Eicosatetraenoyl Coenzyme A [mitochondrion] + 5 FAD [mitochondrion] + 9 H2O [mitochondrion] + 9 NAD+ [mitochondrion] + 1.87659 prot_A2AFQ2 [cytoplasm] -> 10 Acetyl Coenzyme A [mitochondrion] + 5 FADH2 [mitochondrion] + 9 H+ [mitochondrion] + 9 NADH [mitochondrion] | several | - | Hsd17b10 | -
Enoyl Coenzyme A Hydratase | 9 CoA [mitochondrion] + (8Z,11Z,14Z,17Z)-Eicosatetraenoyl Coenzyme A [mitochondrion] + 5 FAD [mitochondrion] + 9 H2O [mitochondrion] + 9 NAD+ [mitochondrion] + 1.82078 prot_B1AR28 [cytoplasm] -> 10 Acetyl Coenzyme A [mitochondrion] + 5 FADH2 [mitochondrion] + 9 H+ [mitochondrion] + 9 NADH [mitochondrion] | several | - | Acadvl | -
Enoyl Coenzyme A Hydratase | 9 CoA [mitochondrion] + (8Z,11Z,14Z,17Z)-Eicosatetraenoyl Coenzyme A [mitochondrion] + 5 FAD [mitochondrion] + 9 H2O [mitochondrion] + 9 NAD+ [mitochondrion] + 0.00405221 prot_Q8BMS1 [cytoplasm] -> 10 Acetyl Coenzyme A [mitochondrion] + 5 FADH2 [mitochondrion] + 9 H+ [mitochondrion] + 9 NADH [mitochondrion] | several | - | Hadha | -
Enoyl Coenzyme A Hydratase | 9 CoA [mitochondrion] + (8Z,11Z,14Z,17Z)-Eicosatetraenoyl Coenzyme A [mitochondrion] + 5 FAD [mitochondrion] + 9 H2O [mitochondrion] + 9 NAD+ [mitochondrion] + 71.26 prot_A0A0R4J083 [cytoplasm] -> 10 Acetyl Coenzyme A [mitochondrion] + 5 FADH2 [mitochondrion] + 9 H+ [mitochondrion] + 9 NADH [mitochondrion] | several | - | Acadl | -
Enoyl Coenzyme A Hydratase | 9 CoA [mitochondrion] + (8Z,11Z,14Z,17Z)-Eicosatetraenoyl Coenzyme A [mitochondrion] + 5 FAD [mitochondrion] + 9 H2O [mitochondrion] + 9 NAD+ [mitochondrion] + 47.3706 prot_Q8BJT5 [cytoplasm] -> 10 Acetyl Coenzyme A [mitochondrion] + 5 FADH2 [mitochondrion] + 9 H+ [mitochondrion] + 9 NADH [mitochondrion] | several | - | Acadm | -
Enoyl Coenzyme A Hydratase | 9 CoA [mitochondrion] + (8Z,11Z,14Z,17Z)-Eicosatetraenoyl Coenzyme A [mitochondrion] + 5 FAD [mitochondrion] + 9 H2O [mitochondrion] + 9 NAD+ [mitochondrion] + 0.00154275 prot_Q8BH95 [cytoplasm] -> 10 Acetyl Coenzyme A [mitochondrion] + 5 FADH2 [mitochondrion] + 9 H+ [mitochondrion] + 9 NADH [mitochondrion] | several | - | Echs1 | -
Enoyl Coenzyme A Hydratase | 9 CoA [mitochondrion] + (8Z,11Z,14Z,17Z)-Eicosatetraenoyl Coenzyme A [mitochondrion] + 5 FAD [mitochondrion] + 9 H2O [mitochondrion] + 9 NAD+ [mitochondrion] + 0.54371 prot_A0A0G2JER1 [cytoplasm] -> 10 Acetyl Coenzyme A [mitochondrion] + 5 FADH2 [mitochondrion] + 9 H+ [mitochondrion] + 9 NADH [mitochondrion] | several | - | Hadhb | -
Enoyl Coenzyme A Hydratase | 9 CoA [mitochondrion] + (8Z,11Z,14Z,17Z)-Eicosatetraenoyl Coenzyme A [mitochondrion] + 5 FAD [mitochondrion] + 9 H2O [mitochondrion] + 9 NAD+ [mitochondrion] + 0.00526876 prot_Q61425 [cytoplasm] -> 10 Acetyl Coenzyme A [mitochondrion] + 5 FADH2 [mitochondrion] + 9 H+ [mitochondrion] + 9 NADH [mitochondrion] | several | - | Hadh | -
Transport into the mitochondria (carnitine) (reversible) | 8Z,11Z,14Z,17Z-Eicosatetraenoylcarnitine [mitochondrion] + 0.984743 prot_Q7TPW6 [cytoplasm] -> 8Z,11Z,14Z,17Z-Eicosatetraenoylcarnitine [cytoplasm] | several | - | Slc25a20 | -
Transport into the mitochondria (carnitine) | 8Z,11Z,14Z,17Z-Eicosatetraenoylcarnitine [cytoplasm] + 0.984743 prot_Q7TPW6 [cytoplasm] -> 8Z,11Z,14Z,17Z-Eicosatetraenoylcarnitine [mitochondrion] | several | - | Slc25a20 | -
2,6 dimethylheptanoyl crn transport (reversible) | 2,6 Dimethylheptanoyl Carnitine [mitochondrion] -> 2,6 Dimethylheptanoyl Carnitine [cytoplasm] | several | - | - | -
2,6 dimethylheptanoyl crn transport | 2,6 Dimethylheptanoyl Carnitine [cytoplasm] -> 2,6 Dimethylheptanoyl Carnitine [mitochondrion] | several | - | - | -
Beta oxidation of fatty acid | CoA [mitochondrion] + Dihomo-Gamma-Linolenyl Coenzyme A [mitochondrion] + FAD [mitochondrion] + H2O [mitochondrion] + NAD+ [mitochondrion] + 516.832 prot_Q07417 [cytoplasm] -> Acetyl Coenzyme A [mitochondrion] + FADH2 [mitochondrion] + H+ [mitochondrion] + Gamma-Linolenoyl Coenzyme A [mitochondrion] + NADH [mitochondrion] | several | - | Acads | -
Beta oxidation of fatty acid | CoA [mitochondrion] + Dihomo-Gamma-Linolenyl Coenzyme A [mitochondrion] + FAD [mitochondrion] + H2O [mitochondrion] + NAD+ [mitochondrion] + 47.3706 prot_Q8BJT5 [cytoplasm] -> Acetyl Coenzyme A [mitochondrion] + FADH2 [mitochondrion] + H+ [mitochondrion] + Gamma-Linolenoyl Coenzyme A [mitochondrion] + NADH [mitochondrion] | several | - | Acadm | -
Transport into the mitochondria (carnitine) (reversible) | 8Z,11Z,14Z-Eicosatrienoylcarnitine [mitochondrion] + 0.984743 prot_Q7TPW6 [cytoplasm] -> 8Z,11Z,14Z-Eicosatrienoylcarnitine [cytoplasm] | several | - | Slc25a20 | -
Transport into the mitochondria (carnitine) | 8Z,11Z,14Z-Eicosatrienoylcarnitine [cytoplasm] + 0.984743 prot_Q7TPW6 [cytoplasm] -> 8Z,11Z,14Z-Eicosatrienoylcarnitine [mitochondrion] | several | - | Slc25a20 | -
Beta oxidation of fatty acid | 2 CoA [mitochondrion] + (4Z,7Z,10Z,13Z,16Z)-Docosapentaenoyl Coenzyme A [mitochondrion] + 2 H2O [mitochondrion] + 2 NAD+ [mitochondrion] + 47.3706 prot_Q8BJT5 [cytoplasm] -> 2 Acetyl Coenzyme A [mitochondrion] + 2 H+ [mitochondrion] + Gamma-Linolenoyl Coenzyme A [mitochondrion] + 2 NADH [mitochondrion] | several | - | Acadm | -
Beta oxidation of fatty acid | 2 CoA [mitochondrion] + (4Z,7Z,10Z,13Z,16Z)-Docosapentaenoyl Coenzyme A [mitochondrion] + 2 H2O [mitochondrion] + 2 NAD+ [mitochondrion] + 516.832 prot_Q07417 [cytoplasm] -> 2 Acetyl Coenzyme A [mitochondrion] + 2 H+ [mitochondrion] + Gamma-Linolenoyl Coenzyme A [mitochondrion] + 2 NADH [mitochondrion] | several | - | Acads | -
Beta oxidation of long chain fatty acid | CoA [mitochondrion] + (4Z,7Z,10Z,13Z,16Z)-Docosapentaenoyl Coenzyme A [mitochondrion] + H2O [mitochondrion] + NAD+ [mitochondrion] + Oxygen [mitochondrion] + 516.832 prot_Q07417 [cytoplasm] -> Acetyl Coenzyme A [mitochondrion] + Hydrogen Peroxide [mitochondrion] + H+ [mitochondrion] + NADH [mitochondrion] + Eicosa-5,8,11,14,17-All-Cis-Pentaenoyl Coenzyme A [mitochondrion] | several | - | Acads | -
Beta oxidation of long chain fatty acid | CoA [mitochondrion] + (4Z,7Z,10Z,13Z,16Z)-Docosapentaenoyl Coenzyme A [mitochondrion] + H2O [mitochondrion] + NAD+ [mitochondrion] + Oxygen [mitochondrion] + 47.3706 prot_Q8BJT5 [cytoplasm] -> Acetyl Coenzyme A [mitochondrion] + Hydrogen Peroxide [mitochondrion] + H+ [mitochondrion] + NADH [mitochondrion] + Eicosa-5,8,11,14,17-All-Cis-Pentaenoyl Coenzyme A [mitochondrion] | several | - | Acadm | -
Fatty Acid Beta Oxidation (C22:5->C22:6), Mitochondrial | (4Z,7Z,10Z,13Z,16Z)-Docosapentaenoyl Coenzyme A [mitochondrion] + FAD [mitochondrion] + 101.989 prot_B1AR28 [cytoplasm] -> 2,4,7,10,13,16-Docosahexenoyl Coenzyme A [mitochondrion] + FADH2 [mitochondrion] | several | - | Acadvl | -
Fatty Acid Beta Oxidation (C22:6->C22:5), Mitochondrial | 2,4,7,10,13,16-Docosahexenoyl Coenzyme A [mitochondrion] + H+ [mitochondrion] + NADPH [mitochondrion] + 3.09874 prot_Q4FJK0 [cytoplasm] -> 3,7,10,13,16-Docosapentenoyl Coenzyme A [mitochondrion] + NADP+ [mitochondrion] | several | - | Decr1 | -
Isomerization (C22:5), Mitochondrial | 3,7,10,13,16-Docosapentenoyl Coenzyme A [mitochondrion] + 0.014322 prot_A0A3Q4EC00 [cytoplasm] -> 2,7,10,13,16-Docosapentenoyl Coenzyme A [mitochondrion] | several | - | Eci1 | -
Fatty Acid Beta Oxidation (C22:5->C20:4), Mitochondrial | 2,7,10,13,16-Docosapentenoyl Coenzyme A [mitochondrion] + CoA [mitochondrion] + H2O [mitochondrion] + NAD+ [mitochondrion] + 0.000219595 prot_A0A0G2JER1 [cytoplasm] + 0.00405221 prot_Q8BMS1 [cytoplasm] -> Acetyl Coenzyme A [mitochondrion] + 5,8,11,14-Eicosatetraenoyl Coenzyme A [mitochondrion] + H+ [mitochondrion] + NADH [mitochondrion] | several | - | Hadha and Hadhb | -
Fatty Acid Beta Oxidation (C20:4->C18:4), Mitochondrial | CoA [mitochondrion] + 5,8,11,14-Eicosatetraenoyl Coenzyme A [mitochondrion] + FAD [mitochondrion] + H2O [mitochondrion] + NAD+ [mitochondrion] + 0.000219595 prot_A0A0G2JER1 [cytoplasm] + 0.00336015 prot_B1AR28 [cytoplasm] + 0.00405221 prot_Q8BMS1 [cytoplasm] -> 3,6,9,12-Octadecatetraenoyl Coenzyme A [mitochondrion] + Acetyl Coenzyme A [mitochondrion] + FADH2 [mitochondrion] + H+ [mitochondrion] + NADH [mitochondrion] | several | - | Acadvl and Hadha and Hadhb | -
Isomerization of (C18:4), Mitochondrial | 3,6,9,12-Octadecatetraenoyl Coenzyme A [mitochondrion] + 0.014322 prot_A0A3Q4EC00 [cytoplasm] -> 2,6,9,12-Octadecatetraenoyl Coenzyme A [mitochondrion] | several | - | Eci1 | -
Fatty Acid Beta Oxidation (C18:4->C16:3), Mitochondrial | 2,6,9,12-Octadecatetraenoyl Coenzyme A [mitochondrion] + CoA [mitochondrion] + H2O [mitochondrion] + NAD+ [mitochondrion] + 0.000219595 prot_A0A0G2JER1 [cytoplasm] + 0.00405221 prot_Q8BMS1 [cytoplasm] -> 4,7,10-Hexadecatrienoyl Coenzyme A [mitochondrion] + Acetyl Coenzyme A [mitochondrion] + H+ [mitochondrion] + NADH [mitochondrion] | several | - | Hadha and Hadhb | -